One subsystem of Path2Models BMID000000140650, a genome-scale metabolic model of Chloroflexus aurantiacus (strain ATCC 29364 / DSM 637 / Y-400-fl): 28 reactions and 45 genes.
The model assigns no subsystems; reactions are grouped by the KEGG pathway of their KEGG reaction, so a group may be only a fragment of its pathway. Arrows are two-way because the pipeline did not curate directions.

1. 5-phosphoribosylamine:diphosphate phospho-alpha-D-ribosyltransferase (glutamate-amidating), EC 2.4.2.14
   H2O + L-glutamine zwitterion + 5-phosphoribosyl diphosphate ⇌ diphosphate(3-) + 5-phosphonato-D-ribosylaminium(1-) + L-glutamate  (intracellular)
   Genes: Chy400_1738 or MetaCyc_GHIY_1758_MONOMER

2. hydrogen-carbonate:L-glutamine amido-ligase (ADP-forming, carbamate-phosphorylating), EC 6.3.5.5
   H2O + 2 ATP + L-glutamine zwitterion + bicarbonate ⇌ 2 H(+) + carbamoyl phosphate(2-) + 2 ADP + L-glutamate + phosphate  (intracellular)
   Genes: Chy400_0938 or Chy400_1918 or MetaCyc_GHIY_948_MONOMER or MetaCyc_GHIY_1942_MONOMER or MetaCyc_GHIY_3113_MONOMER

3. carbamoyl-phosphate:L-aspartate carbamoyltransferase, EC 2.1.3.2
   H(+) + N-carbamoyl-L-aspartate(2-) + phosphate ⇌ carbamoyl phosphate(2-) + L-aspartate(1-)  (intracellular)
   Genes: Chy400_2043 or MetaCyc_GHIY_2068_MONOMER

4. IMP:L-aspartate ligase (GDP-forming), EC 6.3.4.4
   H(+) + IMP(2-) + L-aspartate(1-) + GTP ⇌ 2 H(+) + GDP(2-) + N(6)-(1,2-dicarboxylatoethyl)-AMP(4-) + phosphate  (intracellular)
   Genes: Chy400_2095 or MetaCyc_GHIY_2120_MONOMER

5. N6-(1,2-dicarboxyethyl)AMP AMP-lyase (fumarate-forming), EC 4.3.2.2
   AMP + fumarate(2-) ⇌ N(6)-(1,2-dicarboxylatoethyl)-AMP(4-)  (intracellular)
   Genes: Chy400_1277 or MetaCyc_GHIY_1295_MONOMER

6. L-Asparagine amidohydrolase, EC 3.5.1.1, 3.5.1.38, 3.5.5.4
   NH4(+) + L-aspartate(1-) ⇌ L-asparagine zwitterion + H2O  (intracellular)
   Genes: Chy400_3932 or MetaCyc_GHIY_3985_MONOMER or MetaCyc_GHIY_3837_MONOMER

7. L-aspartate:ammonia ligase (AMP-forming), EC 6.3.1.1, 6.3.5.4
   H(+) + diphosphate(3-) + AMP + L-asparagine zwitterion ⇌ NH4(+) + ATP + L-aspartate(1-)  (intracellular)
   Genes: Chy400_3932

8. L-Aspartic acid:oxygen oxidoreductase (deaminating), EC 1.4.3.15, 1.4.3.16, 1.4.3.2
   H2O + dioxygen + L-aspartate(1-) ⇌ NH4(+) + hydrogen peroxide + oxaloacetate  (intracellular)
   Genes: Chy400_1522

9. L-Aspartate ammonia-lyase, EC 3.5.1.38, 4.3.1.1
   NH4(+) + fumarate(2-) ⇌ L-aspartate(1-)  (intracellular)
   Genes: Chy400_1566

10. L-Aspartate:2-oxoglutarate aminotransferase, EC 2.6.1.1
   oxaloacetate + L-glutamate ⇌ 2-oxoglutarate + L-aspartate(1-)  (intracellular)
   Genes: Chy400_2542

11. L-glutamate:NAD+ oxidoreductase (deaminating), EC 1.4.1.2, 1.4.1.3, 1.4.1.4
   H2O + NAD(+) + L-glutamate ⇌ H(+) + NADH(2-) + NH4(+) + 2-oxoglutarate  (intracellular)
   Genes: Chy400_1839 or Chy400_2231 or Chy400_2542

12. L-Glutamate:NADP+ oxidoreductase (deaminating), EC 1.4.1.13, 1.4.1.2, 1.4.1.3, 1.4.1.4
   H2O + NADP(+) + L-glutamate ⇌ H(+) + NH4(+) + 2-oxoglutarate + NADPH  (intracellular)
   Genes: Chy400_1839 or Chy400_2231 or Chy400_2542

13. 4-aminobutanoate:2-oxoglutarate aminotransferase, EC 2.6.1.19
   4-oxobutanoate + L-glutamate ⇌ 4-aminobutanoate + 2-oxoglutarate  (intracellular)
   Genes: Chy400_1861 or Chy400_3624 or MetaCyc_GHIY_3673_MONOMER

14. 4-aminobutyrate transaminase (pyruvate dependent), EC 2.6.1.-, 2.6.1.96
   4-oxobutanoate + L-alanine zwitterion ⇌ 4-aminobutanoate + pyruvate  (intracellular)
   Genes: Chy400_1861 or Chy400_3624

15. L-Alanine:2-oxoglutarate aminotransferase, EC 2.6.1.2
   pyruvate + L-glutamate ⇌ 2-oxoglutarate + L-alanine zwitterion  (intracellular)
   Genes: Chy400_2542

16. L-glutamate:NAD+ oxidoreductase (transaminating), EC 1.4.1.14
   H(+) + NADH(2-) + 2-oxoglutarate + L-glutamine zwitterion ⇌ NAD(+) + 2 L-glutamate  (intracellular)
   Genes: Chy400_1839 or Chy400_2231 or Chy400_2542

17. L-Glutamate:ammonia ligase (ADP-forming), EC 6.3.1.2
   H(+) + L-glutamine zwitterion + ADP + phosphate ⇌ NH4(+) + ATP + L-glutamate  (intracellular)
   Genes: Chy400_0916 or Chy400_1571 or Chy400_3659 or MetaCyc_GHIY_926_MONOMER or MetaCyc_GHIY_1591_MONOMER or MetaCyc_GHIY_3707_MONOMER

18. (S)-1-pyrroline-5-carboxylate:NAD+ oxidoreductase, EC 1.5.1.-, 1.5.1.12
   2 H2O + (S)-1-pyrroline-5-carboxylate + NAD(+) ⇌ H(+) + NADH(2-) + L-glutamate  (intracellular)
   Genes: Chy400_1941

19. (S)-1-pyrroline-5-carboxylate:NADP+ oxidoreductase, EC 1.5.1.12
   2 H2O + (S)-1-pyrroline-5-carboxylate + NADP(+) ⇌ H(+) + NADPH + L-glutamate  (intracellular)
   Genes: Chy400_1941 or MetaCyc_GHIY_1965_MONOMER

20. L-glutamine:D-fructose-6-phosphate isomerase (deaminating), EC 2.6.1.16
   L-glutamine zwitterion + beta-D-fructofuranose 6-phosphate(2-) ⇌ 2-ammonio-2-deoxy-D-glucopyranose 6-phosphate(1-) + L-glutamate  (intracellular)
   Genes: Chy400_0502 or Chy400_1216 or Chy400_3175 or MetaCyc_GHIY_507_MONOMER or MetaCyc_GHIY_1233_MONOMER

21. L-Glutamine amidohydrolase, EC 1.4.1.13, 1.4.7.1, 3.5.1.2, 3.5.1.38, 4.3.3.6, 6.3.5.4, 6.3.5.5
   H2O + L-glutamine zwitterion ⇌ NH4(+) + L-glutamate  (intracellular)
   Genes: Chy400_0916 or Chy400_1571 or Chy400_3659 or MetaCyc_GHIY_948_MONOMER or MetaCyc_GHIY_1942_MONOMER or MetaCyc_GHIY_2439_MONOMER or MetaCyc_GHIY_3113_MONOMER or MetaCyc_GHIY_3985_MONOMER or MetaCyc_GHIY_3566_MONOMER

22. L-aspartate:L-glutamine amido-ligase (AMP-forming), EC 6.3.5.4
   H2O + ATP + L-glutamine zwitterion + L-aspartate(1-) ⇌ H(+) + diphosphate(3-) + AMP + L-asparagine zwitterion + L-glutamate  (intracellular)
   Genes: Chy400_3932

23. L-Glutamate:NADP+ oxidoreductase (transaminating), EC 1.4.1.13
   H(+) + 2-oxoglutarate + L-glutamine zwitterion + NADPH ⇌ NADP(+) + 2 L-glutamate  (intracellular)
   Genes: Chy400_1839 or Chy400_2231 or Chy400_2542

24. Succinate-semialdehyde:NADP+ oxidoreductase, EC 1.2.1.16, 1.2.1.79
   2 H(+) + succinate(2-) + NADPH ⇌ 4-oxobutanoate + H2O + NADP(+)  (intracellular)
   Genes: Chy400_1499 or MetaCyc_GHIY_1518_MONOMER

25. Succinate-semialdehyde:NAD+ oxidoreductase, EC 1.2.1.16, 1.2.1.24
   2 H(+) + NADH(2-) + succinate(2-) ⇌ 4-oxobutanoate + H2O + NAD(+)  (intracellular)
   Genes: Chy400_1499

26. L-Citrulline:L-aspartate ligase (AMP-forming), EC 6.3.4.5
   H(+) + diphosphate(3-) + AMP + (N(omega)-L-arginino)succinate(1-) ⇌ L-citrulline zwitterion + ATP + L-aspartate(1-)  (intracellular)
   Genes: Chy400_3823 or MetaCyc_GHIY_3875_MONOMER

27. Carbon-dioxide:ammonia ligase (ADP-forming,carbamate-phosphorylating), EC 6.3.4.16
   3 H(+) + carbamoyl phosphate(2-) + 2 ADP + phosphate ⇌ CO(2) + NH4(+) + H2O + 2 ATP  (intracellular)
   Genes: MetaCyc_GHIY_948_MONOMER or MetaCyc_GHIY_1942_MONOMER

28. 2-(Nomega-L-arginino)succinate arginine-lyase (fumarate-forming), EC 4.3.2.1
   L-argininium(1+) + fumarate(2-) ⇌ (N(omega)-L-arginino)succinate(1-)  (intracellular)
   Genes: Chy400_3610 or MetaCyc_GHIY_3659_MONOMER

Genes: Chy400_1738, MetaCyc_GHIY_1758_MONOMER, Chy400_1277, MetaCyc_GHIY_1295_MONOMER, Chy400_2095, MetaCyc_GHIY_2120_MONOMER, Chy400_0938, Chy400_1918, MetaCyc_GHIY_948_MONOMER, MetaCyc_GHIY_1942_MONOMER, MetaCyc_GHIY_3113_MONOMER, Chy400_2043, MetaCyc_GHIY_2068_MONOMER, Chy400_3932, MetaCyc_GHIY_3985_MONOMER, MetaCyc_GHIY_3837_MONOMER, Chy400_1522, Chy400_2542, Chy400_3823, MetaCyc_GHIY_3875_MONOMER, Chy400_1566, Chy400_3610, MetaCyc_GHIY_3659_MONOMER, Chy400_1499, MetaCyc_GHIY_1518_MONOMER, Chy400_1839, Chy400_2231, Chy400_1861, Chy400_3624, MetaCyc_GHIY_3673_MONOMER, Chy400_0916, Chy400_1571, Chy400_3659, MetaCyc_GHIY_926_MONOMER, MetaCyc_GHIY_1591_MONOMER, MetaCyc_GHIY_3707_MONOMER, Chy400_1941, MetaCyc_GHIY_1965_MONOMER, Chy400_0502, Chy400_1216, Chy400_3175, MetaCyc_GHIY_507_MONOMER, MetaCyc_GHIY_1233_MONOMER, MetaCyc_GHIY_2439_MONOMER, MetaCyc_GHIY_3566_MONOMER

Subsystem: Alanine, aspartate and glutamate metabolism